A KEGG organism pathway
Organism: Pseudomonas sp. UW4 (Prokaryotes > Bacteria > other Gammaproteobacteria > Pseudomonas) (part 6 of 10)
Genes are placed on KEGG's reference pathway by orthology. The organism may not use every step.

[Reaction sequence 86 (genes listed for only part of it)]
(6) (S)-Malate <=> Oxaloacetate. Reaction R00342. No gene is listed for this step.

[Reaction sequence 87 (genes listed for only part of it)]
(1) Xanthine <=> Urate. Reaction R02103 (xdhA, xdhB), as in step 7 of reaction sequence 33.
(2) Urate <=> 5-Hydroxyisourate. Reaction R02106 or R09514. No gene is listed for this step.
(3) 5-Hydroxyisourate <=> 5-Hydroxy-2-oxo-4-ureido-2,5-dihydro-1H-imidazole-5-carboxylate. 5-Hydroxyisourate + H2O <=> 5-Hydroxy-2-oxo-4-ureido-2,5-dihydro-1H-imidazole-5-carboxylate (R06601, EC 3.5.2.17). Catalysed by 5-hydroxyisourate hydrolase: uraH (PputUW4_03714).
(4) 5-Hydroxy-2-oxo-4-ureido-2,5-dihydro-1H-imidazole-5-carboxylate <=> (S)-Allantoin. 5-Hydroxy-2-oxo-4-ureido-2,5-dihydro-1H-imidazole-5-carboxylate <=> (S)-Allantoin + CO2 (R06604, EC 4.1.1.97). Catalysed by 2-oxo-4-hydroxy-4-carboxy-5-ureidoimidazoline decarboxylase: PputUW4_03716.
(5) (S)-Allantoin <=> Allantoate. (S)-Allantoin + H2O <=> Allantoate (R02425, EC 3.5.2.5). Catalysed by allantoinase: PputUW4_02132, PputUW4_03715.
(6) Allantoate <=> Urea. Allantoate + H2O <=> (S)-Ureidoglycolate + Urea (R02422, EC 3.5.3.4). Catalysed by allantoicase: alc (PputUW4_03717).

[Reaction sequence 88 (genes listed for only part of it)]
(1) D-Glucose 1-phosphate <=> ADP-glucose. Reaction R00948. No gene is listed for this step.
(2) ADP-glucose <=> Amylose. ADP-glucose + Amylose <=> ADP + Amylose (R02421, EC 2.4.1.21). Catalysed by starch synthase: glgA (PputUW4_02789).
(3) Amylose <=> Starch (R02110, EC 2.4.1.18). Catalysed by 1,4-alpha-glucan branching enzyme: glgB (PputUW4_02799).
(4) Starch <=> Maltodextrin. Starch + n H2O <=> (n+1) Maltodextrin (R11261, EC 3.2.1.68). Catalysed by isoamylase: glgX (PputUW4_02794).
(5) Maltodextrin <=> 1-alpha-D-[(1->4)-alpha-D-Glucosyl](n-1)-alpha-D-glucopyranoside (R01824, EC 5.4.99.15). Catalysed by (1->4)-alpha-D-glucan 1-alpha-D-glucosylmutase: treY (PputUW4_02792).
(6) 1-alpha-D-[(1->4)-alpha-D-Glucosyl](n-1)-alpha-D-glucopyranoside <=> alpha,alpha-Trehalose. 1-alpha-D-[(1->4)-alpha-D-Glucosyl](n-1)-alpha-D-glucopyranoside + H2O <=> alpha,alpha-Trehalose + Maltodextrin (R11256, EC 3.2.1.141). Catalysed by maltooligosyltrehalose trehalohydrolase: treZ (PputUW4_02790).

[Reaction sequence 89 (genes listed for only part of it)]
(1) Sedoheptulose 7-phosphate <=> D-glycero-beta-D-manno-Heptose 7-phosphate (R05645, EC 5.3.1.28). Catalysed by D-sedoheptulose 7-phosphate isomerase: gmhA (PputUW4_04518).
(2) D-glycero-beta-D-manno-Heptose 7-phosphate <=> D-glycero-beta-D-manno-Heptose 1,7-bisphosphate. ATP + D-glycero-beta-D-manno-Heptose 7-phosphate <=> ADP + D-glycero-beta-D-manno-Heptose 1,7-bisphosphate (R05646, EC 2.7.1.167). Catalysed by D-beta-D-heptose 7-phosphate kinase / D-beta-D-heptose 1-phosphate adenosyltransferase: rfaE (PputUW4_00413).
(3) D-glycero-beta-D-manno-Heptose 1,7-bisphosphate <=> D-glycero-beta-D-manno-Heptose 1-phosphate. D-glycero-beta-D-manno-Heptose 1,7-bisphosphate + H2O <=> D-glycero-beta-D-manno-Heptose 1-phosphate + Orthophosphate (R05647, EC 3.1.3.82). Catalysed by D-glycero-D-manno-heptose 1,7-bisphosphate phosphatase: gmhB (PputUW4_00006).
(4) D-glycero-beta-D-manno-Heptose 1-phosphate <=> ADP-D-glycero-beta-D-manno-heptose. ATP + D-glycero-beta-D-manno-Heptose 1-phosphate <=> Diphosphate + ADP-D-glycero-beta-D-manno-heptose (R05644, EC 2.7.7.70). Catalysed by D-beta-D-heptose 7-phosphate kinase / D-beta-D-heptose 1-phosphate adenosyltransferase: rfaE.
(5) ADP-D-glycero-beta-D-manno-heptose <=> ADP-L-glycero-beta-D-manno-heptose. Reaction R05176. No gene is listed for this step.

[Reaction sequence 90 (genes listed for only part of it)]
(1) D-Glucose 1-phosphate <=> CDP-glucose. CTP + D-Glucose 1-phosphate <=> Diphosphate + CDP-glucose (R00956, EC 2.7.7.33). Catalysed by glucose-1-phosphate cytidylyltransferase: rfbF (PputUW4_03903).
(2) CDP-glucose <=> CDP-4-dehydro-6-deoxy-D-glucose. CDP-glucose <=> CDP-4-dehydro-6-deoxy-D-glucose + H2O (R02426, EC 4.2.1.45). Catalysed by CDP-glucose 4,6-dehydratase: rfbG (PputUW4_03902).
(3) CDP-4-dehydro-6-deoxy-D-glucose <=> CDP-4-dehydro-3,6-dideoxy-D-glucose. CDP-4-dehydro-3,6-dideoxy-D-glucose + NAD+ + H2O <=> CDP-4-dehydro-6-deoxy-D-glucose + NADH + H+ (R03391, EC 1.17.1.1). Catalysed by CDP-4-dehydro-6-deoxyglucose reductase, E3: PputUW4_05247. Alternatively: CDP-4-dehydro-3,6-dideoxy-D-glucose + NADP+ + H2O <=> CDP-4-dehydro-6-deoxy-D-glucose + NADPH + H+ (R03392, EC 1.17.1.1). Catalysed by CDP-4-dehydro-6-deoxyglucose reductase, E3: PputUW4_05247.
(4) CDP-4-dehydro-3,6-dideoxy-D-glucose <=> CDP-abequose. Reaction R08711. No gene is listed for this step.

[Reaction sequence 91]
(1) Dimethylallyl diphosphate + Isopentenyl diphosphate <=> Geranyl diphosphate. Dimethylallyl diphosphate + Isopentenyl diphosphate <=> Diphosphate + Geranyl diphosphate (R01658, EC 2.5.1.1). Catalysed by geranylgeranyl diphosphate synthase, type II: ispA (PputUW4_04817).
(2) Geranyl diphosphate + Isopentenyl diphosphate <=> trans,trans-Farnesyl diphosphate. Geranyl diphosphate + Isopentenyl diphosphate <=> Diphosphate + trans,trans-Farnesyl diphosphate (R02003, EC 2.5.1.10). Catalysed by geranylgeranyl diphosphate synthase, type II: ispA.
(3) trans,trans-Farnesyl diphosphate + Isopentenyl diphosphate <=> Geranylgeranyl diphosphate. trans,trans-Farnesyl diphosphate + Isopentenyl diphosphate <=> Diphosphate + Geranylgeranyl diphosphate (R02061, EC 2.5.1.29). Catalysed by geranylgeranyl diphosphate synthase, type II: ispA.

[Reaction sequence 92 (genes listed for only part of it)]
(1) Putrescine <=> gamma-L-Glutamylputrescine. Reaction R07414. No gene is listed for this step.
(2) gamma-L-Glutamylputrescine <=> gamma-Glutamyl-gamma-aminobutyraldehyde. gamma-L-Glutamylputrescine + H2O + Oxygen <=> gamma-Glutamyl-gamma-aminobutyraldehyde + Ammonia + Hydrogen peroxide (R07415, EC 1.4.3.-). Catalysed by gamma-glutamylputrescine oxidase: puuB2 (PputUW4_02767), puuB3 (PputUW4_03068), puuB4 (PputUW4_03103), puuB5 (PputUW4_03246), puuB6 (PputUW4_03417), dadA2 (PputUW4_05313).
(3) gamma-Glutamyl-gamma-aminobutyraldehyde <=> 4-(L-gamma-Glutamylamino)butanoate. gamma-Glutamyl-gamma-aminobutyraldehyde + NAD+ + H2O <=> 4-(L-gamma-Glutamylamino)butanoate + NADH + H+ (R07417, EC 1.2.1.99). Catalysed by 4-(gamma-glutamylamino)butanal dehydrogenase: puuC2 (PputUW4_04746). Alternatively: gamma-Glutamyl-gamma-aminobutyraldehyde + NADP+ + H2O <=> 4-(L-gamma-Glutamylamino)butanoate + NADPH + H+ (R07418, EC 1.2.1.99). Catalysed by 4-(gamma-glutamylamino)butanal dehydrogenase: puuC2.
(4) 4-(L-gamma-Glutamylamino)butanoate <=> 4-Aminobutanoate. Reaction R07419. No gene is listed for this step.

[Reaction sequence 93 (genes listed for only part of it)]
(1) Tetrahydrofolate <=> 5,10-Methylenetetrahydrofolate. Reaction R00945 (glyA1, glyA2, glyA3), as in step 4 of reaction sequence 27.
(2) 5,10-Methylenetetrahydrofolate <=> 5,10-Methenyltetrahydrofolate. 5,10-Methylenetetrahydrofolate + NADP+ <=> 5,10-Methenyltetrahydrofolate + NADPH (R01220, EC 1.5.1.5). Catalysed by methylenetetrahydrofolate dehydrogenase (NADP+) / methenyltetrahydrofolate cyclohydrolase: folD (PputUW4_01708).
(3) 5,10-Methenyltetrahydrofolate <=> 10-Formyltetrahydrofolate. 5,10-Methenyltetrahydrofolate + H2O <=> 10-Formyltetrahydrofolate + H+ (R01655, EC 3.5.4.9). Catalysed by methylenetetrahydrofolate dehydrogenase (NADP+) / methenyltetrahydrofolate cyclohydrolase: folD.
(4) 10-Formyltetrahydrofolate <=> Tetrahydrofolate. Reaction R00943. No gene is listed for this step.

[Reaction sequence 94 (genes listed for only part of it)]
(1) Pyruvate <=> (R)-2-Methylmalate. Reaction R07399. No gene is listed for this step.
(2) (R)-2-Methylmalate <=> 2-Methylmaleate. (R)-2-Methylmalate <=> 2-Methylmaleate + H2O (R03896, EC 4.2.1.35). Catalysed by 3-isopropylmalate/(R)-2-methylmalate dehydratase large subunit: leuC; 3-isopropylmalate/(R)-2-methylmalate dehydratase small subunit: leuD.
(3) 2-Methylmaleate <=> D-erythro-3-Methylmalate. 2-Methylmaleate + H2O <=> D-erythro-3-Methylmalate (R03898, EC 4.2.1.35). Catalysed by 3-isopropylmalate/(R)-2-methylmalate dehydratase large subunit: leuC; 3-isopropylmalate/(R)-2-methylmalate dehydratase small subunit: leuD.
(4) D-erythro-3-Methylmalate <=> 2-Oxobutanoate. 2-Oxobutanoate + CO2 + NADH + H+ <=> D-erythro-3-Methylmalate + NAD+ (R00994, EC 1.1.1.85). Catalysed by 3-isopropylmalate dehydrogenase: leuB.

[Reaction sequence 95 (genes listed for only part of it)]
(1) 5-(2-Hydroxyethyl)-4-methylthiazole <=> 4-Methyl-5-(2-phosphooxyethyl)thiazole. Reaction R04448. No gene is listed for this step.
(2) New starting compound: 4-Amino-5-hydroxymethyl-2-methylpyrimidine <=> 4-Amino-2-methyl-5-(phosphooxymethyl)pyrimidine. ATP + 4-Amino-5-hydroxymethyl-2-methylpyrimidine <=> ADP + 4-Amino-2-methyl-5-(phosphooxymethyl)pyrimidine (R03471, EC 2.7.1.49). Catalysed by hydroxymethylpyrimidine/phosphomethylpyrimidine kinase: PputUW4_04758.
(3) 4-Amino-2-methyl-5-(phosphooxymethyl)pyrimidine <=> 4-Amino-5-hydroxymethyl-2-methylpyrimidine diphosphate. Reaction R04509 (PputUW4_04758), as in step 7 of reaction sequence 83.
(4) 4-Amino-5-hydroxymethyl-2-methylpyrimidine diphosphate + 4-Methyl-5-(2-phosphooxyethyl)thiazole <=> Thiamin monophosphate. 4-Amino-5-hydroxymethyl-2-methylpyrimidine diphosphate + 4-Methyl-5-(2-phosphooxyethyl)thiazole <=> Diphosphate + Thiamin monophosphate (R03223, EC 2.5.1.3). Catalysed by thiamine-phosphate pyrophosphorylase: PputUW4_04759.

[Reaction sequence 96 (genes listed for only part of it)]
(1) UDP-N-acetyl-alpha-D-glucosamine <=> UDP-2-acetamido-2,6-dideoxy-beta-L-arabino-hexos-4-ulose. UDP-N-acetyl-alpha-D-glucosamine <=> UDP-2-acetamido-2,6-dideoxy-beta-L-arabino-hexos-4-ulose + H2O (R09697, EC 4.2.1.115). Catalysed by UDP-N-acetylglucosamine 4,6-dehydratase: capD1 (PputUW4_01376).
(2) UDP-2-acetamido-2,6-dideoxy-beta-L-arabino-hexos-4-ulose <=> UDP-4-amino-4,6-dideoxy-N-acetyl-beta-L-altrosamine. Reaction R09825. No gene is listed for this step.
(3) UDP-4-amino-4,6-dideoxy-N-acetyl-beta-L-altrosamine <=> UDP-2,4-bis(acetamido)-2,4,6-trideoxy-beta-L-altropyranose. Reaction R09842. No gene is listed for this step.
(4) UDP-2,4-bis(acetamido)-2,4,6-trideoxy-beta-L-altropyranose <=> 2,4-Bis(acetamido)-2,4,6-trideoxy-beta-L-altropyranose. UDP-2,4-bis(acetamido)-2,4,6-trideoxy-beta-L-altropyranose + H2O <=> 2,4-Bis(acetamido)-2,4,6-trideoxy-beta-L-altropyranose + UDP (R09834, EC 3.6.1.57). Catalysed by UDP-2,4-diacetamido-2,4,6-trideoxy-beta-L-altropyranose hydrolase: PputUW4_03892.
(5) 2,4-Bis(acetamido)-2,4,6-trideoxy-beta-L-altropyranose <=> Pseudaminic acid. Reaction R09841. No gene is listed for this step.
(6) Pseudaminic acid <=> CMP-pseudaminic acid. Pseudaminic acid + CTP <=> CMP-pseudaminic acid + Diphosphate (R09843, EC 2.7.7.81). Catalysed by pseudaminic acid cytidylyltransferase: pseF (PputUW4_03893).

[Reaction sequence 97 (genes listed for only part of it)]
(1) Putrescine <=> N-Acetylputrescine. Reaction R01156. No gene is listed for this step.
(2) N-Acetylputrescine <=> N4-Acetylaminobutanal. N-Acetylputrescine + H2O + Oxygen <=> N4-Acetylaminobutanal + Ammonia + Hydrogen peroxide (R04025, EC 1.4.3.4). Catalysed by monoamine oxidase: PputUW4_05086.
(3) N4-Acetylaminobutanal <=> 4-Acetamidobutanoate. N4-Acetylaminobutanal + NAD+ + H2O <=> 4-Acetamidobutanoate + NADH + H+ (R05050, EC 1.2.1.3). Catalysed by aldehyde dehydrogenase (NAD+): PputUW4_02736, PputUW4_02747.
(4) 4-Acetamidobutanoate <=> 4-Aminobutanoate. Reaction R01987. No gene is listed for this step.

[Reaction sequence 98 (genes listed for only part of it)]
(1) Triacylglycerol <=> 1,2-Diacyl-sn-glycerol. Triacylglycerol + H2O <=> 1,2-Diacyl-sn-glycerol + Fatty acid (R02250, EC 3.1.1.3). Catalysed by triacylglycerol lipase: lipA1 (PputUW4_00502), lipA2 (PputUW4_02381).
(2) 1,2-Diacyl-sn-glycerol <=> 1-Acylglycerol. 1,2-Diacyl-sn-glycerol + H2O <=> 1-Acylglycerol + Fatty acid (R02687, EC 3.1.1.3). Catalysed by triacylglycerol lipase: lipA1, lipA2.
(3) 1-Acylglycerol <=> Glycerol. Reaction R01351. No gene is listed for this step.

[Reaction sequence 99 (genes listed for only part of it)]
(1) D-Galactose <=> alpha-D-Galactose (R10619, EC 5.1.3.3). Catalysed by aldose 1-epimerase: PputUW4_02935.
(2) alpha-D-Galactose <=> alpha-D-Galactose 1-phosphate. Reaction R01092. No gene is listed for this step.
(3) alpha-D-Galactose 1-phosphate + UDP-glucose <=> UDP-alpha-D-galactose + D-Glucose 1-phosphate. Reaction R00955. No gene is listed for this step.
(4) UDP-alpha-D-galactose <=> UDP-glucose. UDP-glucose <=> UDP-alpha-D-galactose (R00291, EC 5.1.3.2). Catalysed by UDP-glucose 4-epimerase: galE2 (PputUW4_04841).

[Reaction sequence 100]
(1) Starch <=> D-Glucose 1-phosphate. Starch + Orthophosphate <=> Amylose + D-Glucose 1-phosphate (R02111, EC 2.4.1.1). Catalysed by glycogen phosphorylase: glgP (PputUW4_00289); 4-alpha-glucanotransferase: malQ (PputUW4_02791).
(2) D-Glucose 1-phosphate <=> D-Glucose 6-phosphate (R08639, EC 5.4.2.2). Catalysed by phosphoglucomutase: pgm; phosphomannomutase / phosphoglucomutase: algC.

[Reaction sequence 101 (genes listed for only part of it)]
(1) Sedoheptulose 7-phosphate <=> D-glycero-alpha-D-manno-Heptose 7-phosphate (R09769, EC 5.3.1.28). Catalysed by D-sedoheptulose 7-phosphate isomerase: gmhA.
(2) D-glycero-alpha-D-manno-Heptose 7-phosphate <=> D-glycero-alpha-D-manno-Heptose 1,7-bisphosphate. Reaction R09770. No gene is listed for this step.
(3) D-glycero-alpha-D-manno-Heptose 1,7-bisphosphate <=> D-glycero-alpha-D-manno-Heptose 1-phosphate. D-glycero-alpha-D-manno-Heptose 1,7-bisphosphate + H2O <=> D-glycero-alpha-D-manno-Heptose 1-phosphate + Orthophosphate (R09771, EC 3.1.3.83). Catalysed by D-glycero-D-manno-heptose 1,7-bisphosphate phosphatase: gmhB.
(4) D-glycero-alpha-D-manno-Heptose 1-phosphate <=> GDP-D-glycero-alpha-D-manno-heptose. Reaction R09772. No gene is listed for this step.

[Reaction sequence 102 (genes listed for only part of it)]
(1) S,S-Dimethyl-beta-propiothetin <=> 3-(Methylthio)propanoate. Reaction R10333. No gene is listed for this step.
(2) 3-(Methylthio)propanoate <=> 3-(Methylthio)propanoyl-CoA. ATP + 3-(Methylthio)propanoate + CoA <=> AMP + Diphosphate + 3-(Methylthio)propanoyl-CoA (R10820, EC 6.2.1.44). Catalysed by 3-(methylthio)propionyl---CoA ligase: PputUW4_02585.
(3) 3-(Methylthio)propanoyl-CoA <=> 3-(Methylthio)acryloyl-CoA. 3-(Methylthio)propanoyl-CoA + Acceptor <=> 3-(Methylthio)acryloyl-CoA + Reduced acceptor (R11130, EC 1.3.99.41). Catalysed by 3-(methylsulfanyl)propanoyl-CoA dehydrogenase: PputUW4_00907, PputUW4_04974, PputUW4_04975, PputUW4_04977.
(4) 3-(Methylthio)acryloyl-CoA <=> Methanethiol + Acetaldehyde. Reaction R10936. No gene is listed for this step.

[Further reactions]
* 3-Hydroxypropionyl-CoA <=> Propenoyl-CoA. 3-Hydroxypropionyl-CoA <=> Propenoyl-CoA + H2O (R03045, EC 4.2.1.17). Catalysed by enoyl-CoA hydratase: PputUW4_02466; 3-hydroxyacyl-CoA dehydrogenase / enoyl-CoA hydratase / 3-hydroxybutyryl-CoA epimerase: fadJ; 3-hydroxyacyl-CoA dehydrogenase / enoyl-CoA hydratase / 3-hydroxybutyryl-CoA epimerase / enoyl-CoA isomerase: fadB.
* Propenoyl-CoA <=> Propanoyl-CoA. Propanoyl-CoA + NADP+ <=> Propenoyl-CoA + NADPH + H+ (R00919, EC 1.3.1.-). Catalysed by acrylyl-CoA reductase (NADPH): PputUW4_02401.
* (S)-Methylmalonyl-CoA <=> (R)-Methylmalonyl-CoA. (R)-Methylmalonyl-CoA <=> (S)-Methylmalonyl-CoA (R02765, EC 5.1.99.1). Catalysed by methylmalonyl-CoA/ethylmalonyl-CoA epimerase: PputUW4_02170.
* (3S)-Citramalyl-CoA <=> Acetyl-CoA + Pyruvate (R00237, EC 4.1.3.25). Catalysed by (S)-citramalyl-CoA lyase: citE (PputUW4_01805), PputUW4_03343.
* 3-Oxo-OPC8-CoA <=> OPC6-CoA. OPC6-CoA + Acetyl-CoA <=> CoA + 3-Oxo-OPC8-CoA (R07891, EC 2.3.1.16). Catalysed by acetyl-CoA acyltransferase: PputUW4_01341, fadA.
* 3-Oxo-OPC6-CoA <=> OPC4-CoA. OPC4-CoA + Acetyl-CoA <=> CoA + 3-Oxo-OPC6-CoA (R07895, EC 2.3.1.16). Catalysed by acetyl-CoA acyltransferase: PputUW4_01341, fadA.
* 3-Oxo-OPC4-CoA <=> (+)-7-Isojasmonic acid CoA. (+)-7-Isojasmonic acid CoA + Acetyl-CoA <=> CoA + 3-Oxo-OPC4-CoA (R07899, EC 2.3.1.16). Catalysed by acetyl-CoA acyltransferase: PputUW4_01341, fadA.
* (R)-3-Hydroxybutanoyl-CoA <=> Crotonoyl-CoA. (R)-3-Hydroxybutanoyl-CoA <=> Crotonoyl-CoA + H2O (R03027, EC 4.2.1.55). Catalysed by 3-hydroxybutyryl-CoA dehydratase: PputUW4_04244.
* (2S)-Ethylmalonyl-CoA <=> (2R)-Ethylmalonyl-CoA (R09979, EC 5.1.99.1). Catalysed by methylmalonyl-CoA/ethylmalonyl-CoA epimerase: PputUW4_02170.
* 2-Oxoglutarate <=> L-Glutamate. L-Glutamate + NADP+ + H2O <=> 2-Oxoglutarate + Ammonia + NADPH + H+ (R00248, EC 1.4.1.13). Catalysed by glutamate synthase (NADPH) large chain: gltB (PputUW4_00352); glutamate synthase (NADPH) small chain: gltD1 (PputUW4_00353).
* D-Erythrose 4-phosphate + Glycerone phosphate <=> Sedoheptulose 1,7-bisphosphate. Sedoheptulose 1,7-bisphosphate <=> Glycerone phosphate + D-Erythrose 4-phosphate (R01829, EC 4.1.2.13). Catalysed by fructose-bisphosphate aldolase, class II: fba.
* trans-Anhydromevalonate 5-phosphate <=> Isopentenyl phosphate. trans-Anhydromevalonate 5-phosphate <=> Isopentenyl phosphate + CO2 (R12895, EC 4.1.1.126). Catalysed by flavin prenyltransferase: PputUW4_04797.
* Phosphoenolpyruvate <=> Pyruvate. ATP + Pyruvate <=> ADP + Phosphoenolpyruvate (R00200, EC 2.7.1.40). Catalysed by pyruvate kinase: pyk1 (PputUW4_03823), pyk2 (PputUW4_04336).
* 1,4-Dihydroxy-2-naphthoyl-CoA <=> 1,4-Dihydroxy-2-naphthoate. 1,4-Dihydroxy-2-naphthoyl-CoA + H2O <=> 1,4-Dihydroxy-2-naphthoate + CoA (R07262, EC 3.1.2.28). Catalysed by 1,4-dihydroxy-2-naphthoyl-CoA hydrolase: PputUW4_04091.
* Delta1-Piperideine-2-carboxylate <=> L-Pipecolate. L-Pipecolate + NADP+ <=> Delta1-Piperideine-2-carboxylate + NADPH + H+ (R02203, EC 1.5.1.21). Catalysed by delta1-piperideine-2-carboxylate reductase: PputUW4_02457.
* L-Pipecolate <=> (S)-2,3,4,5-Tetrahydropyridine-2-carboxylate. (S)-2,3,4,5-Tetrahydropyridine-2-carboxylate <=> L-Pipecolate (R08414). Catalysed by L-pipecolate oxidase: puuB1 (PputUW4_00480).
* L-2-Aminoadipate 6-semialdehyde <=> L-2-Aminoadipate (R13037). Catalysed by L-aminoadipate-semialdehyde dehydrogenase: PputUW4_00479.
* L-2-Aminoadipate <=> 2-Oxoadipate. L-2-Aminoadipate + 2-Oxoglutarate <=> 2-Oxoadipate + L-Glutamate (R01939, EC 2.6.1.39). Catalysed by 2-aminoadipate transaminase: PputUW4_03710; 2-aminoadipate transaminase: gabT2 (PputUW4_00806).
* 2-Oxoadipate <=> (R)-2-Hydroxyglutarate. 2-Oxoadipate + Oxygen <=> (R)-2-Hydroxyglutarate + CO2 (R13011, EC 1.13.11.93). Catalysed by 2-oxoadipate dioxygenase/decarboxylase: PputUW4_03220.
* 2-Phosphoglycolate <=> Glycolate. 2-Phosphoglycolate + H2O <=> Glycolate + Orthophosphate (R01334, EC 3.1.3.18). Catalysed by phosphoglycolate phosphatase: PputUW4_00039, PputUW4_04040, gph2 (PputUW4_04922).
* Glycolate + Oxygen <=> Glyoxylate + Hydrogen peroxide (R00475, EC 1.1.3.15). Catalysed by glycolate dehydrogenase FAD-linked subunit: glcD (PputUW4_03117); glycolate dehydrogenase FAD-binding subunit: glcE (PputUW4_03118); glycolate dehydrogenase iron-sulfur subunit: glcF (PputUW4_03119).
* Glyoxylate + L-Glutamate <=> 2-Oxoglutarate + Glycine. Glycine + 2-Oxoglutarate <=> Glyoxylate + L-Glutamate (R00372, EC 2.6.1.-). Catalysed by 2-aminoadipate transaminase: PputUW4_03710.
* Glyoxylate <=> Glycine. L-Alanine + Glyoxylate <=> Pyruvate + Glycine (R00369, EC 2.6.1.-). Catalysed by 2-aminoadipate transaminase: PputUW4_03710.
* Hydroxypyruvate <=> D-Glycerate. D-Glycerate + NADP+ <=> Hydroxypyruvate + NADPH + H+ (R01392, EC 1.1.1.79, 1.1.1.81). Catalysed by glyoxylate/hydroxypyruvate/2-ketogluconate reductase: PputUW4_00843.
* Uridine <=> alpha-D-Ribose 1-phosphate. Uridine + Orthophosphate <=> Uracil + alpha-D-Ribose 1-phosphate (R01876, EC 2.4.2.2). Catalysed by purine/pyrimidine-nucleoside phosphorylase: PputUW4_01471.
* D-Ribulose 1-phosphate <=> Glycerone phosphate. D-Ribulose 1-phosphate <=> Glycerone phosphate + Glycolaldehyde (R12696, EC 4.1.2.17). Catalysed by L-fuculose-phosphate aldolase: PputUW4_01242, PputUW4_01809.
* Demethylmenaquinol <=> Menaquinol. Demethylmenaquinol + S-Adenosyl-L-methionine <=> Menaquinol + S-Adenosyl-L-homocysteine (R09736, EC 2.1.1.163). Catalysed by demethylmenaquinone methyltransferase / 2-methoxy-6-polyprenyl-1,4-benzoquinol methylase: ubiE.
* trans-Cinnamate <=> cis-3-(3-Carboxyethenyl)-3,5-cyclohexadiene-1,2-diol. trans-Cinnamate + Oxygen + NADH + H+ <=> cis-3-(3-Carboxyethenyl)-3,5-cyclohexadiene-1,2-diol + NAD+ (R06783, EC 1.14.12.19). Catalysed by 3-phenylpropionate/trans-cinnamate dioxygenase ferredoxin component: PputUW4_00898.
* trans-3-Hydroxycinnamate <=> trans-2,3-Dihydroxycinnamate. trans-3-Hydroxycinnamate + Oxygen + NADH + H+ <=> trans-2,3-Dihydroxycinnamate + H2O + NAD+ (R06787, EC 1.14.13.127). Catalysed by 3-(3-hydroxy-phenyl)propionate hydroxylase: mhpA (PputUW4_02144).
* 2-(1,2-Epoxy-1,2-dihydrophenyl)acetyl-CoA <=> 2-Oxepin-2(3H)-ylideneacetyl-CoA (R09837, EC 5.3.3.18). Catalysed by 2-(1,2-epoxy-1,2-dihydrophenyl)acetyl-CoA isomerase: PputUW4_02752.
* 3-Oxo-5,6-dehydrosuberyl-CoA <=> 5-Carboxy-2-pentenoyl-CoA. 3-Oxo-5,6-dehydrosuberyl-CoA + CoA <=> 5-Carboxy-2-pentenoyl-CoA + Acetyl-CoA (R09839, EC 2.3.1.223). Catalysed by 2-(1,2-epoxy-1,2-dihydrophenyl)acetyl-CoA isomerase: PputUW4_02752.
* 5-Carboxy-2-pentenoyl-CoA <=> (3S)-3-Hydroxyadipyl-CoA. 5-Carboxy-2-pentenoyl-CoA + H2O <=> (3S)-3-Hydroxyadipyl-CoA (R06942, EC 4.2.1.17). Catalysed by enoyl-CoA hydratase: PputUW4_02466; 3-hydroxyacyl-CoA dehydrogenase / enoyl-CoA hydratase / 3-hydroxybutyryl-CoA epimerase: fadJ; 3-hydroxyacyl-CoA dehydrogenase / enoyl-CoA hydratase / 3-hydroxybutyryl-CoA epimerase / enoyl-CoA isomerase: fadB.
* (3S)-3-Hydroxyadipyl-CoA <=> 3-Oxoadipyl-CoA. (3S)-3-Hydroxyadipyl-CoA + NAD+ <=> 3-Oxoadipyl-CoA + NADH + H+ (R06941, EC 1.1.1.157, 1.1.1.35). Catalysed by 3-hydroxybutyryl-CoA dehydrogenase: PputUW4_03317; 3-hydroxyacyl-CoA dehydrogenase / enoyl-CoA hydratase / 3-hydroxybutyryl-CoA epimerase: fadJ; 3-hydroxyacyl-CoA dehydrogenase / enoyl-CoA hydratase / 3-hydroxybutyryl-CoA epimerase / enoyl-CoA isomerase: fadB.
* 3-Oxoadipyl-CoA <=> Succinyl-CoA. Succinyl-CoA + Acetyl-CoA <=> CoA + 3-Oxoadipyl-CoA (R00829, EC 2.3.1.16). Catalysed by acetyl-CoA acyltransferase: PputUW4_01341, fadA.
* Coproporphyrin III <=> Fe-coproporphyrin III. Fe-coproporphyrin III + 2 H+ <=> Coproporphyrin III + Fe2+ (R11329, EC 4.99.1.9). Catalysed by protoporphyrin/coproporphyrin ferrochelatase: hemH.
* L-Galactose <=> L-Galactono-1,4-lactone. L-Galactose + NAD+ <=> L-Galactono-1,4-lactone + NADH + H+ (R07675, EC 1.1.1.122). Catalysed by D-threo-aldose 1-dehydrogenase: PputUW4_01931.
* Oxaloacetate <=> L-Aspartate. L-Aspartate + 2-Oxoglutarate <=> Oxaloacetate + L-Glutamate (R00355, EC 2.6.1.1). Catalysed by aspartate aminotransferase: PputUW4_03334; aspartate aminotransferase: PputUW4_03915.
* Pyruvate <=> L-Alanine. L-Alanine + 2-Oxoglutarate <=> Pyruvate + L-Glutamate (R00258, EC 2.6.1.2). Catalysed by alanine-synthesizing transaminase: PputUW4_01441.
* N-Acetyl-L-citrulline <=> L-Citrulline. N-Acetyl-L-citrulline + H2O <=> Acetate + L-Citrulline (R09107, EC 3.5.1.16). Catalysed by acetylornithine deacetylase: argE1, argE2.
* Anthraniloyl-CoA <=> 2-Methylquinolin-4-ol. Anthraniloyl-CoA + 2 Malonyl-CoA <=> 2-Methylquinolin-4-ol + 3 CO2 + 3 CoA (R12049, EC 2.3.1.-). Catalysed by acyl carrier protein: PputUW4_00374, PputUW4_00375, iacP (PputUW4_03620), acpP (PputUW4_04032).
* Indoleglycerol phosphate <=> Indole. Indoleglycerol phosphate <=> Indole + D-Glyceraldehyde 3-phosphate (R02340, EC 4.2.1.20). Catalysed by tryptophan synthase alpha chain: trpA; tryptophan synthase beta chain: trpB.
* Acetyl phosphate <=> Acetyl-CoA. Acetyl-CoA + Orthophosphate <=> CoA + Acetyl phosphate (R00230, EC 2.3.1.8). Catalysed by phosphate acetyltransferase: pta (PputUW4_00798).
* Acetate <=> Acetyl-CoA. ATP + Acetate + CoA <=> AMP + Diphosphate + Acetyl-CoA (R00235, EC 6.2.1.1). Catalysed by acetyl-CoA synthetase: PputUW4_02231, PputUW4_02462, acsA1 (PputUW4_02570), acsA2 (PputUW4_04183), acsA3 (PputUW4_04635).
* L-Gulonate <=> L-Gulono-1,4-lactone. L-Gulono-1,4-lactone + H2O <=> L-Gulonate (R02933, EC 3.1.1.17). Catalysed by gluconolactonase: PputUW4_03011.
* 5,10-Methylenetetrahydrofolate <=> 5-Methyltetrahydrofolate. 5-Methyltetrahydrofolate + NAD+ <=> 5,10-Methylenetetrahydrofolate + NADH + H+ (R07168, EC 1.5.1.54). Catalysed by methylenetetrahydrofolate reductase (NADH): metF (PputUW4_05079).
* L-4-Hydroxyphenylglycine + L-Arginine + L-Serine <=> Nocardicin G. 5 ATP + 3 L-4-Hydroxyphenylglycine + L-Arginine + L-Serine + H2O <=> 5 AMP + 5 Diphosphate + Nocardicin G + L-4-Hydroxyphenylglycyl-L-arginine (R10880). Catalysed by MbtH protein: mbtH (PputUW4_01501).
* D-Glyceraldehyde 3-phosphate <=> 3-Phospho-D-glycerate. D-Glyceraldehyde 3-phosphate + NADP+ + H2O <=> 3-Phospho-D-glycerate + NADPH + H+ (R01058, EC 1.2.1.9). Catalysed by glyceraldehyde-3-phosphate dehydrogenase (NADP+): PputUW4_02313.
* 5-Aminopentanal <=> 5-Aminopentanoate. 5-Aminopentanal + NAD+ + H2O <=> 5-Aminopentanoate + NADH + H+ (R12215, EC 1.2.1.19). Catalysed by aminobutyraldehyde dehydrogenase: ydcW1 (PputUW4_01032), ydcW2 (PputUW4_01037).
* Thiamin monophosphate <=> Thiamine. Thiamin monophosphate + H2O <=> Thiamine + Orthophosphate (R02135, EC 3.1.3.100). Catalysed by ribosome biogenesis GTPase / thiamine phosphate phosphatase: rsgA (PputUW4_00443).
* 2-trans,6-trans-Farnesal <=> Farnesoic acid. 2-trans,6-trans-Farnesal + NAD+ + H2O <=> Farnesoic acid + NADH + H+ (R08146, EC 1.2.1.3). Catalysed by aldehyde dehydrogenase (NAD+): PputUW4_02736, PputUW4_02747.
* E-Phenylitaconyl-CoA <=> (2S)-[(R)-Hydroxy(phenyl)methyl]succinyl-CoA. E-Phenylitaconyl-CoA + H2O <=> (2S)-[(R)-Hydroxy(phenyl)methyl]succinyl-CoA (R05599, EC 4.2.1.180). Catalysed by (E)-benzylidenesuccinyl-CoA hydratase: PputUW4_02070.
* L-Threonine <=> 2-Oxobutanoate. L-Threonine <=> 2-Oxobutanoate + Ammonia (R00996, EC 4.3.1.19). Catalysed by threonine dehydratase: ilvA1, PputUW4_02706, ilvA2; L-serine/L-threonine ammonia-lyase: PputUW4_01924.
* L-Cystathionine <=> L-Cysteine. L-Cystathionine + H2O <=> L-Cysteine + Ammonia + 2-Oxobutanoate (R01001, EC 4.4.1.1). Catalysed by cystathionine gamma-lyase: PputUW4_03162.
* 7,8-Dihydroneopterin 3'-triphosphate <=> 6-Pyruvoyltetrahydropterin. 7,8-Dihydroneopterin 3'-triphosphate <=> 6-Pyruvoyltetrahydropterin + Triphosphate (R04286, EC 4.2.3.12). Catalysed by 6-pyruvoyltetrahydropterin/6-carboxytetrahydropterin synthase: PputUW4_01606.
* Ammonia <=> L-Glutamine. ATP + L-Glutamate + Ammonia <=> ADP + Orthophosphate + L-Glutamine (R00253, EC 6.3.1.2). Catalysed by glutamine synthetase: glnA1 (PputUW4_00285), PputUW4_01296, glnA2 (PputUW4_01890), PputUW4_02765, puuA (PputUW4_03105), glnA3 (PputUW4_03244), glnA4 (PputUW4_04145), glnA5 (PputUW4_05201), glnA6 (PputUW4_05203).
* L-Aspartate 4-semialdehyde <=> L-2,4-Diaminobutanoate. L-Glutamate + L-Aspartate 4-semialdehyde <=> 2-Oxoglutarate + L-2,4-Diaminobutanoate (R06977, EC 2.6.1.76). Catalysed by diaminobutyrate-2-oxoglutarate transaminase: pvdH (PputUW4_01500).
* Propanoyl-CoA <=> Propenoyl-CoA. Electron-transferring flavoprotein + Propanoyl-CoA <=> Reduced electron-transferring flavoprotein + Propenoyl-CoA (R04432, EC 1.3.8.1). Catalysed by butyryl-CoA dehydrogenase: PputUW4_02465.
* 3-Oxopropanoate <=> Acetyl-CoA. 3-Oxopropanoate + CoA + NAD+ <=> Acetyl-CoA + CO2 + NADH + H+ (R00705, EC 1.2.1.18, 1.2.1.27). Catalysed by malonate-semialdehyde dehydrogenase (acetylating) / methylmalonate-semialdehyde dehydrogenase: mmsA1 (PputUW4_00601), mmsA2 (PputUW4_00607), mmsA3 (PputUW4_02230).
* 3-Oxopropanoate <=> Acetyl-CoA. 3-Oxopropanoate + CoA + NADP+ <=> Acetyl-CoA + CO2 + NADPH + H+ (R00706, EC 1.2.1.18). Catalysed by malonate-semialdehyde dehydrogenase (acetylating) / methylmalonate-semialdehyde dehydrogenase: mmsA1, mmsA2, mmsA3.
* O-Phospho-L-homoserine <=> L-Threonine. O-Phospho-L-homoserine + H2O <=> L-Threonine + Orthophosphate (R01466, EC 4.2.3.1). Catalysed by threonine synthase: PputUW4_02646, thrC (PputUW4_04426).
* 5-Carboxymethyl-2-hydroxymuconate <=> 5-Carboxy-2-oxohept-3-enedioate (R04379, EC 5.3.3.10). Catalysed by 5-carboxymethyl-2-hydroxymuconate isomerase: PputUW4_01292.
* Acetoacetate <=> (R)-3-Hydroxybutanoate. (R)-3-Hydroxybutanoate + NAD+ <=> Acetoacetate + NADH + H+ (R01361, EC 1.1.1.30). Catalysed by 3-hydroxybutyrate dehydrogenase: PputUW4_02373.
* 1-Dephospho-KDO2-lipid A <=> 1-PEtN-KDO2-lipid A. Phosphatidylethanolamine + 1-Dephospho-KDO2-lipid A <=> Diacylglycerol + 1-PEtN-KDO2-lipid A (R12202, EC 2.7.8.43). Catalysed by lipid A ethanolaminephosphotransferase: PputUW4_01297.
* 3-Aminopropanal <=> beta-Alanine. 3-Aminopropanal + NAD+ + H2O <=> beta-Alanine + NADH + H+ (R00904, EC 1.2.1.3). Catalysed by aldehyde dehydrogenase (NAD+): PputUW4_02736, PputUW4_02747.
* 8-Amino-7-(carboxyamino)nonanoate <=> Dethiobiotin. 8-Amino-7-(carboxyamino)nonanoate + ATP <=> Dethiobiotin + ADP + Orthophosphate (R12934, EC 6.3.3.3). Catalysed by dethiobiotin synthetase: bioD.
* 1D-myo-Inositol 3-phosphate <=> myo-Inositol. 1D-myo-Inositol 3-phosphate + H2O <=> myo-Inositol + Orthophosphate (R01187, EC 3.1.3.25). Catalysed by myo-inositol-1(or 4)-monophosphatase: suhB (PputUW4_00924).
* (S)-Malate <=> Pyruvate + CO2. (S)-Malate + NADP+ <=> Pyruvate + CO2 + NADPH + H+ (R00216, EC 1.1.1.40). Catalysed by malate dehydrogenase (oxaloacetate-decarboxylating)(NADP+): maeB (PputUW4_00342).
* sn-Glycerol 3-phosphate <=> 1-Acyl-sn-glycerol 3-phosphate. sn-Glycerol 3-phosphate + Acyl-CoA <=> 1-Acyl-sn-glycerol 3-phosphate + CoA (R00851, EC 2.3.1.15). Catalysed by glycerol-3-phosphate O-acyltransferase: plsB (PputUW4_01072).
* 1-Acyl-sn-glycerol 3-phosphate <=> Phosphatidate. Phosphatidate + CoA <=> 1-Acyl-sn-glycerol 3-phosphate + Acyl-CoA (R02241, EC 2.3.1.51). Catalysed by 1-acyl-sn-glycerol-3-phosphate acyltransferase: plsC1 (PputUW4_00005), plsC2 (PputUW4_03680).
* UDP-2-acetamido-2,6-dideoxy-beta-L-talose <=> UDP-N-acetyl-beta-L-fucosamine (R10676, EC 5.1.3.28). Catalysed by UDP-N-acetyl-L-fucosamine synthase: wecB (PputUW4_01377).

The pathway described above: Metabolic pathways - Pseudomonas sp. UW4
KEGG pathway ppuu01100
